One subsystem of AGORA2 Escherichia coli 2 4168, a genome-scale metabolic model of Escherichia coli 2 4168, version 2.01: 20 reactions and 16 genes.

- Glyceraldehyde 3-phosphate + H+ + Pyruvate → CO2 + 1-deoxy-D-xylulose 5-phosphate in the cytosol. 1-deoxy-D-xylulose 5-phosphate synthase (EC 4.1.3.37), encoded by 869690.4.232.peg.
- 1-deoxy-D-xylulose 5-phosphate + H+ + NADPH ⇌ 2-C-methyl-D-erythritol 4-phosphate + NADP+ in the cytosol. 1-deoxy-D-xylulose reductoisomerase, reversible (EC 1.1.1.267), encoded by EC24168_RS05090 or WP_000811941.1.
- 2-C-methyl-D-erythritol 4-phosphate + CTP + H+ → 4-(cytidine 5-diphospho)-2-C-methyl-D-erythritol + Diphosphate in the cytosol. 2-C-methyl-D-erythritol 4-phosphate cytidylyltransferase (EC 2.7.7.60), encoded by EC24168_RS13740 or WP_000246138.1.
- 4-(cytidine 5-diphospho)-2-C-methyl-D-erythritol + ATP → 2-phospho-4-(cytidine 5-diphospho)-2-C-methyl-D-erythritol + ADP + H+ in the cytosol. 4-(cytidine 5-diphospho)-2-C-methyl-D-erythritol kinase (EC 2.7.1.148), encoded by EC24168_RS01330.
- 2-phospho-4-(cytidine 5-diphospho)-2-C-methyl-D-erythritol → 2-C-methyl-D-erythritol 2,4-cyclodiphosphate + CMP in the cytosol. 2-C-methyl-D-erythritol 2,4-cyclodiphosphate synthase (EC 4.6.1.12), encoded by EC24168_RS13745 or WP_001219242.1.
- 2-C-methyl-D-erythritol 2,4-cyclodiphosphate + NADH → 1-hydroxy-2-methyl-2-(E)-butenyl 4-diphosphate + H2O + NAD+ in the cytosol. 2C-methyl-D-erythritol 2,4 cyclodiphosphate dehydratase (EC 1.17.7.1), encoded by EC24168_RS0222580.
- 1-hydroxy-2-methyl-2-(E)-butenyl 4-diphosphate + H+ + NADH → Dimethylallyl diphosphate + H2O + NAD+ in the cytosol. 1-hydroxy-2-methyl-2-(E)-butenyl 4-diphosphate reductase (dmpp) (EC 1.17.1.2), encoded by WP_001166395.1 or EC24168_RS05760.
- Aspulvinone E + 2 Dimethylallyl diphosphate ⇌ Aspulvinone H + 2 Diphosphate in the cytosol. Dimethylallyl-diphosphate:aspulvinone-E dimethylallyltransferase, encoded by EC24168_RS07505.
- 1-hydroxy-2-methyl-2-(E)-butenyl 4-diphosphate + H+ + NADPH ⇌ Dimethylallyl diphosphate + H2O + NADP+ in the cytosol. 4-hydroxy-3-methylbut-2-enyl diphosphate reductase (NADP), reversible (EC 1.17.1.2), encoded by WP_001166395.1 or EC24168_RS05760.
- Dimethylallyl diphosphate + Leachianone G ⇌ Diphosphate + Sophoraflavanone G in the cytosol. dimethylallyl-diphosphate:leachianone-G 2-dimethylallyltransferase, encoded by EC24168_RS06850.
- Dimethylallyl diphosphate + Naringenin ⇌ Flavaprenin + Diphosphate in the cytosol. dimethylallyl-diphosphate:naringenin 8-dimethylallyltransferase, encoded by EC24168_RS19970.
- 1-hydroxy-2-methyl-2-(E)-butenyl 4-diphosphate + H+ + NADH → H2O + Isopentenyl diphosphate + NAD+ in the cytosol. 1-hydroxy-2-methyl-2-(E)-butenyl 4-diphosphate reductase (ipdp) (EC 1.17.1.2), encoded by WP_001166395.1 or EC24168_RS05760.
- 2-trans,6-trans,10-trans-geranylgeranyl diphosphate(3-) + Isopentenyl diphosphate → all-trans-Pentaprenyl diphosphate + Diphosphate in the cytosol. geranylgeranyltranstransferase (EC 2.5.1.81), encoded by EC24168_RS11555.
- Isopentenyl diphosphate + all-trans-Pentaprenyl diphosphate → all-trans-Hexaprenyl diphosphate + Diphosphate in the cytosol. trans-pentaprenyltranstransferase (EC 2.5.1.90), encoded by EC24168_RS11555.
- all-trans-Hexaprenyl diphosphate + Isopentenyl diphosphate → all-trans-Heptaprenyl diphosphate + Diphosphate in the cytosol. trans-hexaprenyltranstransferase (EC 2.5.1.30), encoded by EC24168_RS11555.
- all-trans-Heptaprenyl diphosphate + Isopentenyl diphosphate → all-trans-Octaprenyl diphosphate + Diphosphate in the cytosol. all-trans-Heptaprenyltransferase (EC 2.5.1.90), encoded by EC24168_RS11555.
- Farnesyl diphosphate + 4 Isopentenyl diphosphate → all-trans-Heptaprenyl diphosphate + 4 Diphosphate in the cytosol. prenyl transferase (EC 2.5.1.30), no gene assigned.
- 1-hydroxy-2-methyl-2-(E)-butenyl 4-diphosphate + H+ + NADPH → H2O + Isopentenyl diphosphate + NADP+ in the cytosol. isopentenyl-diphosphateNAD(P)+ oxidoreductase (EC 1.17.1.2), encoded by EC24168_RS05760 or WP_001166395.1.
- H2O + O2 + Prenyl-L-cysteine → L-cysteine + Hydrogen peroxide + Prenal in the cytosol. S-prenyl-L-cysteine:oxygen oxidoreductase, encoded by WP_001295196.1.
- 4-hydroxybenzoate + all-trans-Nonaprenyl diphosphate; solanesyl diphosphate ⇌ Nonaprenyl-4-hydroxybenzoate + Diphosphate in the cytosol. solanesyl-diphosphate:4-hydroxybenzoate nonaprenyltransferase, encoded by EC24168_RS07505.

Genes: EC24168_RS01330, EC24168_RS07505, WP_001166395.1, EC24168_RS05760, EC24168_RS05090, WP_000811941.1, 869690.4.232.peg, EC24168_RS11555, EC24168_RS06850, EC24168_RS0222580, EC24168_RS13745, WP_001219242.1, EC24168_RS13740, WP_000246138.1, EC24168_RS19970, WP_001295196.1

Subsystem: Terpenoid backbone biosynthesis